One subsystem of Gut microbiome atlas model msp_0779, a genome-scale metabolic model of [Clostridium] sp. CAG:417 (metagenomic species pangenome msp_0779): 4 reactions.
The model file names no subsystems; reactions are grouped by the subsystem or pathway that their identifiers have in BiGG, VMH, KEGG or MetaCyc, so a group may be only a fragment of its pathway.

1. 3'-Phospho-5'-adenylyl sulfate 3'(2')-phosphohydrolase, EC 3.1.3.7
   H2O + 3-phosphoadenylylsulfate -> Phosphate + H+ + APS  (cytosol)

2. Sulfur:oxygen oxidoreductase, EC 1.13.11.18
   H2O + O2 + S -> H+ + Sulfite  (cytosol)

3. Sulfite:oxygen oxidoreductase, EC 1.8.3.1
   H2O + O2 + Sulfite -> H2O2 + Sulfate + H+  (cytosol)

4. thiosulfate:cyanide sulfurtranserase, EC 2.8.1.1
   Sulfite + Thiocyanate -> HCN + H2S2O3  (cytosol)

Subsystem: Sulfur metabolism